Unassigned in Gordonibacter pamelaeae
Subsystem of Gordonibacter_pamelaeae_7_10_1_bT_DSM_19378 (opencobra/cobratoolbox), a genome-scale metabolic model of Gordonibacter pamelaeae. It holds 5 reactions and 5 genes.

- 2 H+ + ATP + propionate -> Diphosphate + Propinol adenylate in the cytosol. Propanoate:CoA ligase (AMP-forming) irreversible, encoded by 657308.3.peg.2356 or 657308.3.peg.2428.
- CoA + Propinol adenylate <-> 2 H+ + AMP + Propanoyl-CoA in the cytosol. Propinol adenylate:CoA ligase (AMP-forming) Propanoate metabolism EC:6.2.1.17 EC:6.2.1.1, encoded by 657308.3.peg.2356 or 657308.3.peg.2428.
- H2O + NAD+ + D-Glyceraldehyde <-> 2 H+ + NADH + D-glycerate in the cytosol. D-Glyceraldehyde:NAD+ oxidoreductase Glycerolipid metabolism EC:1.2.1.3, encoded by 657308.3.peg.358 or 657308.3.peg.461.
- NADP+ + Isocitrate <-> H+ + NADPH + oxalatosuccinate(3-) in the cytosol. Isocitrate:NADP+ oxidoreductase (decarboxylating) Citrate cycle (TCA cycle) EC:1.1.1.42, encoded by 657308.3.peg.2492.
- H+ + oxalatosuccinate(3-) -> 2-Oxoglutarate + CO2 in the cytosol. Oxalosuccinate:NADP+ oxidoreductase (decarboxylating) Citrate cycle (TCA cycle) EC:1.1.1.42, encoded by 657308.3.peg.2492.

Genes: 657308.3.peg.2492, 657308.3.peg.2356, 657308.3.peg.2428, 657308.3.peg.358, 657308.3.peg.461